iML1515_duplicated-2 (brsynth/PINN-v2): genome-scale metabolic model of Escherichia coli str. K-12 substr. MG1655
File iML1515_duplicated-2.xml in the GitHub repository brsynth/PINN-v2.

The model has 3682 reactions, 1877 metabolites and 1515 genes. Metabolites by compartment: cytosol 1071, periplasm 465, extracellular space 341.
The model file names no subsystems; reactions are grouped by the subsystem or pathway that their identifiers have in BiGG, VMH, KEGG or MetaCyc, so a group may be only a fragment of its pathway.

Subsystems (reactions, genes):
- Exchange and demand reactions: 653, 0
- Transport, Outer Membrane Porin: 551, 9
- Transport, Inner Membrane: 442, 299
- Alternate Carbon Metabolism: 292, 231
- Glycerophospholipid metabolism: 255, 26
- Cofactor and Prosthetic Group Biosynthesis: 240, 186
- Nucleotide Salvage Pathway: 180, 99
- Cell Envelope Biosynthesis: 153, 58
- Inorganic Ion Transport and Metabolism: 126, 86
- Membrane Lipid Metabolism: 80, 17
- Transport, Outer Membrane: 77, 27
- Lipopolysaccharide Biosynthesis / Recycling: 74, 59
- Oxidative Phosphorylation: 57, 103
- Arginine and proline metabolism: 44, 41
- Purine and Pyrimidine Biosynthesis: 39, 25
- Murein Recycling: 39, 40
- Glycolysis / Gluconeogenesis: 31, 36
- Tyrosine, Tryptophan, and Phenylalanine Metabolism: 29, 24
- Threonine and Lysine Metabolism: 28, 26
- Glycine and Serine Metabolism: 25, 20
- Valine, leucine, and isoleucine metabolism: 23, 16
- Citric Acid Cycle: 20, 22
- Methionine Metabolism: 20, 20
- Pentose phosphate pathway: 19, 14
- Nitrogen metabolism: 18, 19
- Pyruvate metabolism: 16, 37
- Cysteine Metabolism: 15, 27
- Murein Biosynthesis: 15, 19
- Alanine and Aspartate Metabolism: 12, 13
- Histidine metabolism: 12, 9
- Folate Metabolism: 11, 10
- Metabolite Repair: 10, 2
- Methylglyoxal Metabolism: 9, 10
- Anaplerotic Reactions: 8, 10
- Glutamate metabolism: 7, 9
- Reactions with no subsystem: 7, 13
- Intracellular demand: 6, 0
- Glyoxylate Metabolism: 5, 4
- Biomass and maintenance functions: 4, 2
- Alternate Carbon: 3, 1
- C4 photosynthetic carbon assimilation cycle, NAD-ME type: 2, 0
- C4 photosynthetic carbon assimilation cycle, NADP-ME type: 2, 0
- Butanoate metabolism: 2, 2
- ROS Detoxification: 2, 4
- Transport: 2, 2
- Riboflavin metabolism: 1, 3
- type IV lipoteichoic acid biosynthesis (S. pneumoniae): 1, 0
- glycerol degradation I: 1, 0
- Nucleotides and nucleic acids: 1, 0
- Glycine, serine and threonine metabolism: 1, 1
- Alternate Carbon and Nitrogen source, Amines and Polyamines Metabolism: 1, 1
- Sulfite metabolism: 1, 3
- superoxide radicals degradation: 1, 1
- gamma-butyrobetaine degradation I: 1, 0
- Other Amino Acid Metabolism: 1, 1
- Selenoamino acid metabolism: 1, 1
- sulfoquinovose degradation V: 1, 0
- arsenic detoxification (mammals): 1, 0
- Cofactor and Prosthetic Group Metabolism: 1, 4
- Iron uptake and metabolism: 1, 3
- Benzoate degradation: 1, 1
- Glutathione metabolism: 1, 1

Biomass reaction E. coli biomass objective function (iML1515) - core - with 75.37 GAM estimate: 0.000223 10-Formyltetrahydrofolate [cytosol] + 2.6e-05 [2Fe-2S] iron-sulfur cluster [cytosol] + 0.000223 2-Octaprenyl-6-hydroxyphenol [cytosol] + 0.00026 [4Fe-4S] iron-sulfur cluster [cytosol] + 0.513689 L-Alanine [cytosol] + 0.000223 S-Adenosyl-L-methionine [cytosol] + 0.295792 L-Arginine [cytosol] + 0.241055 L-Asparagine [cytosol] + 0.241055 L-Aspartate [cytosol] + 75.5522 ATP [cytosol] + 2e-06 Biotin [cytosol] + 0.005205 Calcium [cytosol] + 0.005205 Chloride [cytosol] + 0.000576 Coenzyme A [cytosol] + 2.5e-05 Co2+ [cytosol] + 0.133508 CTP [cytosol] + 0.000709 Copper [cytosol] + 0.09158 L-Cysteine [cytosol] + 0.026166 DATP [cytosol] + 0.027017 DCTP [cytosol] + 0.027017 DGTP [cytosol] + 0.026166 DTTP [cytosol] + 0.000223 Flavin adenine dinucleotide oxidized [cytosol] + 0.006715 Fe2+ [cytosol] + 0.007808 Iron (Fe3+) [cytosol] + 0.26316 L-Glutamine [cytosol] + 0.26316 L-Glutamate [cytosol] + 0.612638 Glycine [cytosol] + 0.215096 GTP [cytosol] + 70.0288 H2O [cytosol] + 0.094738 L-Histidine [cytosol] + 0.290529 L-Isoleucine [cytosol] + 0.195193 Potassium [cytosol] + 0.019456 KDO(2)-lipid IV(A) [extracellular space] + 0.450531 L-Leucine [cytosol] + 0.343161 L-Lysine [cytosol] + 0.153686 L-Methionine [cytosol] + 0.008675 Magnesium [cytosol] + 0.000223 5,10-Methylenetetrahydrofolate [cytosol] + 0.000691 Manganese [cytosol] + 7e-06 Molybdate [cytosol] + 0.013894 Two disacharide linked murein units, pentapeptide crosslinked tetrapeptide (A2pm->D-ala) (middle of chain) [periplasm] + 0.001831 Nicotinamide adenine dinucleotide [cytosol] + 0.000447 Nicotinamide adenine dinucleotide phosphate [cytosol] + 0.013013 Ammonium [cytosol] + 0.000323 Nickel [cytosol] + 0.063814 Phosphatidylethanolamine (dihexadecanoyl, n-C16:0) [periplasm] + 0.075214 Phosphatidylethanolamine (dihexadec-9enoyl, n-C16:1) [periplasm] + 0.185265 L-Phenylalanine [cytosol] + 0.000223 Protoheme [cytosol] + 0.221055 L-Proline [cytosol] + 0.000223 Pyridoxal 5'-phosphate [cytosol] + 0.000223 Riboflavin [cytosol] + 0.215792 L-Serine [cytosol] + 0.000223 Siroheme [cytosol] + 0.004338 Sulfate [cytosol] + 9.8e-05 Succinyl-CoA [cytosol] + 0.000223 5,6,7,8-Tetrahydrofolate [cytosol] + 0.000223 Thiamine diphosphate [cytosol] + 0.253687 L-Threonine [cytosol] + 0.056843 L-Tryptophan [cytosol] + 0.137896 L-Tyrosine [cytosol] + 5.5e-05 Undecaprenyl diphosphate [cytosol] + 0.144104 UTP [cytosol] + 0.423162 L-Valine [cytosol] + 0.000341 Zinc [cytosol] => 75.3772 ADP [cytosol] + 75.3772 H+ [cytosol] + 75.3732 Phosphate [cytosol] + 0.773903 Diphosphate [cytosol]

Biomass reaction E. coli biomass objective function (iML1515) - WT - with 75.37 GAM estimate: 0.000223 10-Formyltetrahydrofolate [cytosol] + 0.000223 2-Demethylmenaquinol 8 [cytosol] + 2.5e-05 [2Fe-2S] iron-sulfur cluster [cytosol] + 0.000248 [4Fe-4S] iron-sulfur cluster [cytosol] + 0.000223 5-Methyltetrahydrofolate [cytosol] + 0.000279 Acetyl-CoA [cytosol] + 0.000223 Adenosylcobalamin [cytosol] + 0.499149 L-Alanine [cytosol] + 0.000223 S-Adenosyl-L-methionine [cytosol] + 0.28742 L-Arginine [cytosol] + 0.234232 L-Asparagine [cytosol] + 0.234232 L-Aspartate [cytosol] + 75.5522 ATP [cytosol] + 2e-06 Biotin [cytosol] + 0.004952 Calcium [cytosol] + 0.000223 Chorismate [cytosol] + 0.004952 Chloride [cytosol] + 0.002944 Cardiolipin (tetrahexadecanoyl, n-C16:0) [periplasm] + 0.00229 Cardiolipin (tetrahexadec-9-enoyl, n-C16:1) [periplasm] + 0.00118 Cardiolipin (tetraoctadec-11-enoyl, n-C18:1) [periplasm] + 0.000168 Coenzyme A [cytosol] + 2.4e-05 Co2+ [cytosol] + 0.008151 Core oligosaccharide lipid A [extracellular space] + 0.129799 CTP [cytosol] + 0.000674 Copper [cytosol] + 0.088988 L-Cysteine [cytosol] + 0.024805 DATP [cytosol] + 0.025612 DCTP [cytosol] + 0.025612 DGTP [cytosol] + 0.024805 DTTP [cytosol] + 0.000223 Enterochelin [cytosol] + 0.000223 Flavin adenine dinucleotide oxidized [cytosol] + 0.006388 Fe2+ [cytosol] + 0.007428 Iron (Fe3+) [cytosol] + 0.255712 L-Glutamine [cytosol] + 0.255712 L-Glutamate [cytosol] + 0.595297 Glycine [cytosol] + 0.154187 Glycogen [cytosol] + 0.000223 Reduced glutathione [cytosol] + 0.209121 GTP [cytosol] + 70.0288 H2O [cytosol] + 0.000223 Heme O [cytosol] + 0.092056 L-Histidine [cytosol] + 0.282306 L-Isoleucine [cytosol] + 0.18569 Potassium [cytosol] + 0.437778 L-Leucine [cytosol] + 3e-06 Lipoate (protein bound) [cytosol] + 0.333448 L-Lysine [cytosol] + 3.1e-05 Malonyl CoA [cytosol] + 0.149336 L-Methionine [cytosol] + 0.008253 Magnesium [cytosol] + 0.000223 5,10-Methylenetetrahydrofolate [cytosol] + 0.000658 Manganese [cytosol] + 7e-06 Molybdate [cytosol] + 7e-06 Molybdopterin cytosine dinucleotide [cytosol] + 7e-06 Molybdopterin guanine dinucleotide [cytosol] + 0.000223 Menaquinol 8 [cytosol] + 0.001345 Two linked disacharide tripeptide murein units (uncrosslinked, middle of chain) [periplasm] + 0.000605 Two disacharide linked murein units, tripeptide crosslinked tetrapeptide (A2pm->D-ala) (middle of chain) [periplasm] + 0.005381 Two linked disacharide tetrapeptide murein units (uncrosslinked, middle of chain) [periplasm] + 0.005448 Two disacharide linked murein units, tetrapeptide corsslinked tetrapeptide (A2pm->D-ala) (middle of chain) [periplasm] + 0.000673 Three disacharide linked murein units (tetrapeptide crosslinked tetrapeptide (A2pm->D-ala) & tetrapeptide corsslinked tetrapeptide (A2pm->D-ala)) (middle of chain) [periplasm] + 0.001787 Nicotinamide adenine dinucleotide [cytosol] + 4.5e-05 Nicotinamide adenine dinucleotide - reduced [cytosol] + 0.000112 Nicotinamide adenine dinucleotide phosphate [cytosol] + 0.000335 Nicotinamide adenine dinucleotide phosphate - reduced [cytosol] + 0.012379 Ammonium [cytosol] + 0.000307 Nickel [cytosol] + 0.044164 Phosphatidylethanolamine (dihexadecanoyl, n-C16:0) [periplasm] + 0.03435 Phosphatidylethanolamine (dihexadec-9enoyl, n-C16:1) [periplasm] + 0.017704 Phosphatidylethanolamine (dioctadec-11-enoyl, n-C18:1) [periplasm] + 0.010599 Phosphatidylglycerol (dihexadecanoyl, n-C16:0) [periplasm] + 0.008244 Phosphatidylglycerol (dihexadec-9-enoyl, n-C16:1) [periplasm] + 0.004249 Phosphatidylglycerol (dioctadec-11-enoyl, n-C18:1) [periplasm] + 0.180021 L-Phenylalanine [cytosol] + 0.000223 Protoheme [cytosol] + 0.214798 L-Proline [cytosol] + 0.03327 Putrescine [cytosol] + 0.000223 Pyridoxal 5'-phosphate [cytosol] + 0.000223 Ubiquinol-8 [cytosol] + 0.000223 Riboflavin [cytosol] + 0.209684 L-Serine [cytosol] + 0.000223 Siroheme [cytosol] + 0.004126 Sulfate [cytosol] + 0.006744 Spermidine [cytosol] + 9.8e-05 Succinyl-CoA [cytosol] + 0.000223 5,6,7,8-Tetrahydrofolate [cytosol] + 0.000223 Thiamine diphosphate [cytosol] + 0.246506 L-Threonine [cytosol] + 0.055234 L-Tryptophan [cytosol] + 0.133993 L-Tyrosine [cytosol] + 5.5e-05 Undecaprenyl diphosphate [cytosol] + 0.140101 UTP [cytosol] + 0.411184 L-Valine [cytosol] + 0.000324 Zinc [cytosol] => 75.3772 ADP [cytosol] + 75.3772 H+ [cytosol] + 75.3732 Phosphate [cytosol] + 0.749831 Diphosphate [cytosol]